Pathway: Metabolic pathways - Eutrema salsugineum (saltwater cress) (part 4 of 15)
KEGG pathway eus01100
Organism: Eutrema salsugineum (saltwater cress) (Eukaryotes > Plants > Eudicots > Mustard family)
Projected from a reference pathway through KEGG orthologs, so not all of it need apply to this organism.

## Riboflavin biosynthesis, plants and bacteria, GTP => riboflavin/FMN/FAD (module M00125, complete in this genome)
Step 7: 6,7-Dimethyl-8-(D-ribityl)lumazine <=> Riboflavin. 2 6,7-Dimethyl-8-(D-ribityl)lumazine <=> Riboflavin + 5-Amino-6-(1-D-ribitylamino)uracil (R00066, EC 2.5.1.9). Catalysed by riboflavin synthase: EUTSA_v10002078mg.
Step 8: Riboflavin <=> FMN. ATP + Riboflavin <=> ADP + FMN (R00549, EC 2.7.1.26). Catalysed by riboflavin kinase / FMN hydrolase: EUTSA_v10025469mg.
Step 9: FMN <=> FAD. ATP + FMN <=> Diphosphate + FAD (R00161, EC 2.7.7.2). Catalysed by FAD synthetase: EUTSA_v10013886mg.

## GPI-anchor biosynthesis, core oligosaccharide (module M00065, complete in this genome)
Step 1: 1-Phosphatidyl-D-myo-inositol <=> (GlcNAc)1 (Ino-P)1. UDP-N-acetyl-D-glucosamine + 1-Phosphatidyl-D-myo-inositol <=> UDP + G00143 (R05916, EC 2.4.1.198). Catalysed by phosphatidylinositol N-acetylglucosaminyltransferase subunit A: EUTSA_v10002532mg; phosphatidylinositol N-acetylglucosaminyltransferase subunit H: EUTSA_v10026286mg; phosphatidylinositol N-acetylglucosaminyltransferase subunit C: EUTSA_v10016993mg; phosphatidylinositol N-acetylglucosaminyltransferase subunit Q: EUTSA_v10005871mg; phosphatidylinositol N-acetylglucosaminyltransferase subunit P: EUTSA_v10017327mg, EUTSA_v10024054mg; dolichol phosphate-mannose biosynthesis regulatory protein: EUTSA_v10019650mg; phosphatidylinositol N-acetylglucosaminyltransferase subunit Y: EUTSA_v10015165mg.
Step 2: (GlcNAc)1 (Ino-P)1 <=> (GlcN)1 (Ino-P)1. G00143 + H2O <=> G00144 + Acetate (R05917, EC 3.5.1.89). Catalysed by N-acetylglucosaminylphosphatidylinositol deacetylase: EUTSA_v10002036mg, EUTSA_v10002077mg.
Step 3: (GlcN)1 (Ino-P)1 <=> (GlcN)1 (Ino(acyl)-P)1. G00144 + Palmitoyl-CoA <=> G00145 + CoA (R05918, EC 2.3.-.-). Catalysed by glucosaminylphosphatidylinositol acyltransferase: EUTSA_v10001430mg.
Step 4: (GlcN)1 (Ino(acyl)-P)1 <=> (GlcN)1 (Ino(acyl)-P)1 (Man)1. Dolichyl phosphate D-mannose + G00145 <=> Dolichyl phosphate + G00146 (R05919, EC 2.4.1.-). Catalysed by GPI mannosyltransferase 1 subunit M: EUTSA_v10013575mg, EUTSA_v10015361mg; GPI mannosyltransferase 1 subunit X: EUTSA_v10000976mg.
Step 5: (GlcN)1 (Ino(acyl)-P)1 (Man)1 <=> (GlcN)1 (Ino(acyl)-P)1 (Man)2. G00146 + Dolichyl phosphate D-mannose <=> G13128 + Dolichyl phosphate (R12350, EC 2.4.1.-). Catalysed by GPI mannosyltransferase 2: EUTSA_v10007452mg.
Step 6: (GlcN)1 (Ino(acyl)-P)1 (Man)2 <=> (GlcN)1 (Ino(acyl)-P)1 (Man)2 (EtN)1 (P)1. G13128 + Phosphatidylethanolamine <=> G00148 + 1,2-Diacyl-sn-glycerol (R12351, EC 2.7.-.-). Catalysed by GPI ethanolamine phosphate transferase 1: EUTSA_v10020372mg, EUTSA_v10022528mg.
Step 7: (GlcN)1 (Ino(acyl)-P)1 (Man)2 (EtN)1 (P)1 <=> (GlcN)1 (Ino(acyl)-P)1 (Man)3 (EtN)1 (P)1. Dolichyl phosphate D-mannose + G00148 <=> Dolichyl phosphate + G00149 (R05922, EC 2.4.1.-). Catalysed by GPI mannosyltransferase 3: EUTSA_v10013155mg.
Step 8: (GlcN)1 (Ino(acyl)-P)1 (Man)3 (EtN)1 (P)1 <=> (GlcN)1 (Ino(acyl)-P)1 (Man)3 (EtN)2 (P)2. Phosphatidylethanolamine + G00149 <=> 1,2-Diacyl-sn-glycerol + G13044 (R08107, EC 2.7.-.-). Catalysed by GPI ethanolamine phosphate transferase 2/3 subunit F: EUTSA_v10008658mg; GPI ethanolamine phosphate transferase 3 subunit O: EUTSA_v10012592mg.
Step 9: (GlcN)1 (Ino(acyl)-P)1 (Man)3 (EtN)2 (P)2 <=> (GlcN)1 (Ino(acyl)-P)1 (Man)3 (EtN)3 (P)3. Phosphatidylethanolamine + G13044 <=> 1,2-Diacyl-sn-glycerol + G13152 (R12702, EC 2.7.-.-). Catalysed by GPI ethanolamine phosphate transferase 2/3 subunit F: EUTSA_v10008658mg; ethanolamine phosphate transferase 2 subunit G: EUTSA_v10000032mg.

## Methionine biosynthesis, aspartate => homoserine => methionine (module M00017, complete in this genome)
Step 1: L-Aspartate <=> 4-Phospho-L-aspartate. ATP + L-Aspartate <=> ADP + 4-Phospho-L-aspartate (R00480, EC 2.7.2.4). Catalysed by aspartate kinase: EUTSA_v10013112mg, EUTSA_v10013157mg, EUTSA_v10020441mg; bifunctional aspartokinase / homoserine dehydrogenase 1: EUTSA_v10006741mg, EUTSA_v10024340mg.
Step 2: 4-Phospho-L-aspartate <=> L-Aspartate 4-semialdehyde. L-Aspartate 4-semialdehyde + Orthophosphate + NADP+ <=> 4-Phospho-L-aspartate + NADPH + H+ (R02291, EC 1.2.1.11). Catalysed by aspartate-semialdehyde dehydrogenase: EUTSA_v10007952mg.
Step 3: L-Aspartate 4-semialdehyde <=> L-Homoserine. L-Homoserine + NAD+ <=> L-Aspartate 4-semialdehyde + NADH + H+ (R01773, EC 1.1.1.3). Catalysed by bifunctional aspartokinase / homoserine dehydrogenase 1: EUTSA_v10006741mg, EUTSA_v10024340mg. Alternatively: L-Homoserine + NADP+ <=> L-Aspartate 4-semialdehyde + NADPH + H+ (R01775, EC 1.1.1.3). Catalysed by bifunctional aspartokinase / homoserine dehydrogenase 1: EUTSA_v10006741mg, EUTSA_v10024340mg.
Step 4: L-Homoserine <=> O-Succinyl-L-homoserine. Reaction R01777. No gene is listed for this step.
Step 5: O-Succinyl-L-homoserine <=> L-Cystathionine. O-Succinyl-L-homoserine + L-Cysteine <=> L-Cystathionine + Succinate (R03260, EC 2.5.1.48). Catalysed by cystathionine gamma-synthase: EUTSA_v10013649mg, EUTSA_v10015332mg, EUTSA_v10020394mg.
Step 6: From the product of step 3: L-Homoserine <=> O-Phospho-L-homoserine. ATP + L-Homoserine <=> ADP + O-Phospho-L-homoserine (R01771, EC 2.7.1.39). Catalysed by homoserine kinase: EUTSA_v10022738mg.
Step 7: O-Phospho-L-homoserine <=> L-Cystathionine. O-Phospho-L-homoserine + L-Cysteine <=> L-Cystathionine + Orthophosphate (R13363, EC 2.5.1.160). Catalysed by plant cystathionine gamma-synthase: EUTSA_v10013649mg, EUTSA_v10015332mg, EUTSA_v10020394mg.
Step 8: L-Cystathionine <=> L-Homocysteine. L-Cystathionine + H2O <=> L-Homocysteine + Ammonia + Pyruvate (R01286, EC 4.4.1.13). Catalysed by cysteine-S-conjugate beta-lyase: EUTSA_v10005955mg.
Step 9: L-Homocysteine <=> L-Methionine. 5-Methyltetrahydropteroyltri-L-glutamate + L-Homocysteine <=> Tetrahydropteroyltri-L-glutamate + L-Methionine (R04405, EC 2.1.1.14). Catalysed by 5-methyltetrahydropteroyltriglutamate--homocysteine methyltransferase: EUTSA_v10012712mg, EUTSA_v10012750mg, EUTSA_v10020127mg.

## Lysine biosynthesis, DAP aminotransferase pathway, aspartate => lysine (module M00527, complete in this genome)
Step 1: L-Aspartate <=> 4-Phospho-L-aspartate. Reaction R00480 (EUTSA_v10013112mg, EUTSA_v10013157mg, EUTSA_v10020441mg, EUTSA_v10006741mg, EUTSA_v10024340mg), as in step 1 of module M00017.
Step 2: 4-Phospho-L-aspartate <=> L-Aspartate 4-semialdehyde. Reaction R02291 (EUTSA_v10007952mg), as in step 2 of module M00017.
Step 3: L-Aspartate 4-semialdehyde <=> (2S,4S)-4-Hydroxy-2,3,4,5-tetrahydrodipicolinate. L-Aspartate 4-semialdehyde + Pyruvate <=> (2S,4S)-4-Hydroxy-2,3,4,5-tetrahydrodipicolinate + H2O (R10147, EC 4.3.3.7). Catalysed by 4-hydroxy-tetrahydrodipicolinate synthase: EUTSA_v10001510mg, EUTSA_v10006047mg.
Step 4: (2S,4S)-4-Hydroxy-2,3,4,5-tetrahydrodipicolinate <=> 2,3,4,5-Tetrahydrodipicolinate. 2,3,4,5-Tetrahydrodipicolinate + NAD+ + H2O <=> (2S,4S)-4-Hydroxy-2,3,4,5-tetrahydrodipicolinate + NADH + H+ (R04198, EC 1.17.1.8). Catalysed by 4-hydroxy-tetrahydrodipicolinate reductase: EUTSA_v10001534mg, EUTSA_v10006083mg. Alternatively: 2,3,4,5-Tetrahydrodipicolinate + NADP+ + H2O <=> (2S,4S)-4-Hydroxy-2,3,4,5-tetrahydrodipicolinate + NADPH + H+ (R04199, EC 1.17.1.8). Catalysed by 4-hydroxy-tetrahydrodipicolinate reductase: EUTSA_v10001534mg, EUTSA_v10006083mg.
Step 5: 2,3,4,5-Tetrahydrodipicolinate <=> LL-2,6-Diaminoheptanedioate. LL-2,6-Diaminoheptanedioate + 2-Oxoglutarate <=> 2,3,4,5-Tetrahydrodipicolinate + L-Glutamate + H2O (R07613, EC 2.6.1.83). Catalysed by LL-diaminopimelate aminotransferase: EUTSA_v10022684mg, EUTSA_v10022686mg, EUTSA_v10024872mg.
Step 6: LL-2,6-Diaminoheptanedioate <=> meso-2,6-Diaminoheptanedioate (R02735, EC 5.1.1.7). Catalysed by diaminopimelate epimerase: EUTSA_v10010477mg, EUTSA_v10016845mg.
Step 7: meso-2,6-Diaminoheptanedioate <=> L-Lysine. meso-2,6-Diaminoheptanedioate <=> L-Lysine + CO2 (R00451, EC 4.1.1.20). Catalysed by diaminopimelate decarboxylase: EUTSA_v10013369mg.

## Deoxyribonucleotide biosynthesis, ADP/GDP/CDP/UDP => dATP/dGTP/dCTP/dUTP (module M00053, complete in this genome)
Step 1: ADP <=> dADP. dADP + Thioredoxin disulfide + H2O <=> Thioredoxin + ADP (R02017, EC 1.17.4.1). Catalysed by ribonucleoside-diphosphate reductase subunit M1: EUTSA_v10000480mg, EUTSA_v10024430mg, EUTSA_v10027643mg; ribonucleoside-diphosphate reductase subunit M2: EUTSA_v10004569mg, EUTSA_v10021074mg.
Step 2: dADP <=> dATP. ATP + dADP <=> ADP + dATP (R01137, EC 2.7.4.6). Catalysed by nucleoside-diphosphate kinase: EUTSA_v10004851mg, EUTSA_v10009021mg, EUTSA_v10028863mg, EUTSA_v10029044mg.
Step 3: New starting compound: GDP <=> dGDP. dGDP + Thioredoxin disulfide + H2O <=> GDP + Thioredoxin (R02019, EC 1.17.4.1). Catalysed by ribonucleoside-diphosphate reductase subunit M1: EUTSA_v10000480mg, EUTSA_v10024430mg, EUTSA_v10027643mg; ribonucleoside-diphosphate reductase subunit M2: EUTSA_v10004569mg, EUTSA_v10021074mg.
Step 4: dGDP <=> dGTP. ATP + dGDP <=> ADP + dGTP (R01857, EC 2.7.4.6). Catalysed by nucleoside-diphosphate kinase: EUTSA_v10004851mg, EUTSA_v10009021mg, EUTSA_v10028863mg, EUTSA_v10029044mg.
Step 5: New starting compound: CDP <=> dCDP. dCDP + Thioredoxin disulfide + H2O <=> Thioredoxin + CDP (R02024, EC 1.17.4.1). Catalysed by ribonucleoside-diphosphate reductase subunit M1: EUTSA_v10000480mg, EUTSA_v10024430mg, EUTSA_v10027643mg; ribonucleoside-diphosphate reductase subunit M2: EUTSA_v10004569mg, EUTSA_v10021074mg.
Step 6: dCDP <=> dCTP. ATP + dCDP <=> ADP + dCTP (R02326, EC 2.7.4.6). Catalysed by nucleoside-diphosphate kinase: EUTSA_v10004851mg, EUTSA_v10009021mg, EUTSA_v10028863mg, EUTSA_v10029044mg.
Step 7: New starting compound: UDP <=> dUDP. dUDP + Thioredoxin disulfide + H2O <=> Thioredoxin + UDP (R02018, EC 1.17.4.1). Catalysed by ribonucleoside-diphosphate reductase subunit M1: EUTSA_v10000480mg, EUTSA_v10024430mg, EUTSA_v10027643mg; ribonucleoside-diphosphate reductase subunit M2: EUTSA_v10004569mg, EUTSA_v10021074mg.
Step 8: dUDP <=> dUTP. ATP + dUDP <=> ADP + dUTP (R02331, EC 2.7.4.6). Catalysed by nucleoside-diphosphate kinase: EUTSA_v10004851mg, EUTSA_v10009021mg, EUTSA_v10028863mg, EUTSA_v10029044mg.

## Ascorbate biosynthesis, plants, fructose-6P => ascorbate (module M00114, complete in this genome)
Step 1: D-Fructose 6-phosphate <=> D-Mannose 6-phosphate. D-Mannose 6-phosphate <=> D-Fructose 6-phosphate (R00772, EC 5.3.1.8). Catalysed by mannose-6-phosphate isomerase: EUTSA_v10018552mg, EUTSA_v10020776mg.
Step 2: D-Mannose 6-phosphate <=> D-Mannose 1-phosphate (R01818, EC 5.4.2.8). Catalysed by phosphomannomutase: EUTSA_v10001604mg.
Step 3: D-Mannose 1-phosphate <=> GDP-mannose. GTP + D-Mannose 1-phosphate <=> Diphosphate + GDP-mannose (R00885, EC 2.7.7.13). Catalysed by mannose-1-phosphate guanylyltransferase: EUTSA_v10002042mg, EUTSA_v10016850mg, EUTSA_v10018622mg, EUTSA_v10025578mg, EUTSA_v10027808mg.
Step 4: GDP-mannose <=> GDP-L-galactose (R00889, EC 5.1.3.18). Catalysed by GDP-D-mannose 3', 5'-epimerase: EUTSA_v10004408mg.
Step 5: GDP-L-galactose <=> beta-L-Galactose 1-phosphate. GDP-L-galactose + D-Mannose 1-phosphate <=> beta-L-Galactose 1-phosphate + GDP-mannose (R07678, EC 2.7.7.69). Catalysed by GDP-L-galactose phosphorylase: EUTSA_v10013622mg, EUTSA_v10025206mg.
Step 6: beta-L-Galactose 1-phosphate <=> L-Galactose. beta-L-Galactose 1-phosphate + H2O <=> L-Galactose + Orthophosphate (R07674, EC 3.1.3.93). Catalysed by inositol-phosphate phosphatase / L-galactose 1-phosphate phosphatase: EUTSA_v10021317mg; inositol-phosphate phosphatase / L-galactose 1-phosphate phosphatase / histidinol-phosphatase: EUTSA_v10025644mg.
Step 7: L-Galactose <=> L-Galactono-1,4-lactone. L-Galactose + NAD+ <=> L-Galactono-1,4-lactone + NADH + H+ (R07675, EC 1.1.1.316). Catalysed by L-galactose dehydrogenase: EUTSA_v10025723mg.
Step 8: L-Galactono-1,4-lactone <=> Ascorbate. L-Galactono-1,4-lactone + 2 Ferricytochrome c <=> Ascorbate + 2 Ferrocytochrome c + 2 H+ (R00640, EC 1.3.2.3). Catalysed by L-galactono-1,4-lactone dehydrogenase: EUTSA_v10010214mg.

## Gibberellin A12 biosynthesis, plants, GAPP => GA12 (module M00927, complete in this genome)
Step 1: Geranylgeranyl diphosphate <=> ent-Copalyl diphosphate (R02068, EC 5.5.1.13). Catalysed by ent-copalyl diphosphate synthase: EUTSA_v10029352mg.
Step 2: ent-Copalyl diphosphate <=> ent-Kaurene. ent-Copalyl diphosphate <=> ent-Kaurene + Diphosphate (R05092, EC 4.2.3.19). Catalysed by ent-kaurene synthase: EUTSA_v10018144mg.
Step 3: ent-Kaurene <=> Kaur-16-en-18-ol. ent-Kaurene + [Reduced NADPH---hemoprotein reductase] + Oxygen <=> Kaur-16-en-18-ol + [Oxidized NADPH---hemoprotein reductase] + H2O (R06291, EC 1.14.14.86). Catalysed by ent-kaurene oxidase: EUTSA_v10004043mg.
Step 4: Kaur-16-en-18-ol <=> Kaur-16-en-18-al. Kaur-16-en-18-ol + [Reduced NADPH---hemoprotein reductase] + Oxygen <=> Kaur-16-en-18-al + [Oxidized NADPH---hemoprotein reductase] + 2 H2O (R06292, EC 1.14.14.86). Catalysed by ent-kaurene oxidase: EUTSA_v10004043mg.
Step 5: Kaur-16-en-18-al <=> Kaur-16-en-18-oic acid. Kaur-16-en-18-al + [Reduced NADPH---hemoprotein reductase] + Oxygen <=> Kaur-16-en-18-oic acid + [Oxidized NADPH---hemoprotein reductase] + H2O (R06293, EC 1.14.14.86). Catalysed by ent-kaurene oxidase: EUTSA_v10004043mg.
Step 6: Kaur-16-en-18-oic acid <=> ent-7alpha-Hydroxykaur-16-en-19-oic acid. Kaur-16-en-18-oic acid + [Reduced NADPH---hemoprotein reductase] + Oxygen <=> ent-7alpha-Hydroxykaur-16-en-19-oic acid + [Oxidized NADPH---hemoprotein reductase] + H2O (R06294, EC 1.14.14.107). Catalysed by ent-kaurenoic acid monooxygenase: EUTSA_v10009356mg, EUTSA_v10016575mg.
Step 7: ent-7alpha-Hydroxykaur-16-en-19-oic acid <=> Gibberellin A12 aldehyde. ent-7alpha-Hydroxykaur-16-en-19-oic acid + [Reduced NADPH---hemoprotein reductase] + Oxygen <=> Gibberellin A12 aldehyde + [Oxidized NADPH---hemoprotein reductase] + 2 H2O (R06295, EC 1.14.14.107). Catalysed by ent-kaurenoic acid monooxygenase: EUTSA_v10009356mg, EUTSA_v10016575mg.
Step 8: Gibberellin A12 aldehyde <=> Gibberellin A12. Gibberellin A12 aldehyde + [Reduced NADPH---hemoprotein reductase] + Oxygen <=> Gibberellin A12 + [Oxidized NADPH---hemoprotein reductase] + H2O (R06297, EC 1.14.14.107). Catalysed by ent-kaurenoic acid monooxygenase: EUTSA_v10009356mg, EUTSA_v10016575mg.

## Gibberellin A4/A1 biosynthesis, plants, GA12/GA53 => GA4/GA1 (module M00928, complete in this genome)
Step 1: Gibberellin A12 <=> Gibberellin A15 open lactone. Gibberellin A12 + 2-Oxoglutarate + Oxygen <=> Gibberellin A15 open lactone + Succinate + CO2 (R06322, EC 1.14.11.12). Catalysed by gibberellin-44 dioxygenase: EUTSA_v10012190mg, EUTSA_v10013824mg, EUTSA_v10015436mg, EUTSA_v10023837mg, EUTSA_v10025434mg.
Step 2: Gibberellin A15 open lactone <=> Gibberellin A24. Gibberellin A15 open lactone + 2-Oxoglutarate + Oxygen <=> Gibberellin A24 + Succinate + CO2 + H2O (R06323, EC 1.14.11.12). Catalysed by gibberellin-44 dioxygenase: EUTSA_v10012190mg, EUTSA_v10013824mg, EUTSA_v10015436mg, EUTSA_v10023837mg, EUTSA_v10025434mg.
Step 3: Gibberellin A24 <=> Gibberellin A9. Gibberellin A24 <=> Gibberellin A9 + CO2 (R06326, EC 1.14.11.12). Catalysed by gibberellin-44 dioxygenase: EUTSA_v10012190mg, EUTSA_v10013824mg, EUTSA_v10015436mg, EUTSA_v10023837mg, EUTSA_v10025434mg.
Step 4: Gibberellin A9 <=> Gibberellin A4. Gibberellin A9 + 2-Oxoglutarate + Oxygen <=> Gibberellin A4 + Succinate + CO2 (R06336, EC 1.14.11.15). Catalysed by gibberellin 3beta-dioxygenase: EUTSA_v10008008mg, EUTSA_v10019663mg, EUTSA_v10019816mg, EUTSA_v10026853mg.
Step 5: New starting compound: Gibberellin A53 <=> Gibberellin A44 diacid. Gibberellin A53 + 2-Oxoglutarate + Oxygen <=> Gibberellin A44 diacid + Succinate + CO2 (R05097, EC 1.14.11.12). Catalysed by gibberellin-44 dioxygenase: EUTSA_v10012190mg, EUTSA_v10013824mg, EUTSA_v10015436mg, EUTSA_v10023837mg, EUTSA_v10025434mg.
Step 6: Gibberellin A44 diacid <=> Gibberellin A19. Gibberellin A44 diacid + 2-Oxoglutarate + Oxygen <=> Gibberellin A19 + Succinate + CO2 + H2O (R03806, EC 1.14.11.12). Catalysed by gibberellin-44 dioxygenase: EUTSA_v10012190mg, EUTSA_v10013824mg, EUTSA_v10015436mg, EUTSA_v10023837mg, EUTSA_v10025434mg.
Step 7: Gibberellin A19 <=> Gibberellin A20. Gibberellin A19 + 2 2-Oxoglutarate + 2 Oxygen <=> Gibberellin A20 + 3 CO2 + 2 Succinate + H2O (R03807, EC 1.14.11.12). Catalysed by gibberellin-44 dioxygenase: EUTSA_v10012190mg, EUTSA_v10013824mg, EUTSA_v10015436mg, EUTSA_v10023837mg, EUTSA_v10025434mg.
Step 8: Gibberellin A20 <=> Gibberellin A1. Gibberellin A20 + 2-Oxoglutarate + Oxygen <=> Gibberellin A1 + Succinate + CO2 (R03009, EC 1.14.11.15). Catalysed by gibberellin 3beta-dioxygenase: EUTSA_v10008008mg, EUTSA_v10019663mg, EUTSA_v10019816mg, EUTSA_v10026853mg.

## Shikimate pathway, phosphoenolpyruvate + erythrose-4P => chorismate (module M00022, complete in this genome)
Step 1: Phosphoenolpyruvate + D-Erythrose 4-phosphate <=> 2-Dehydro-3-deoxy-D-arabino-heptonate 7-phosphate. Phosphoenolpyruvate + D-Erythrose 4-phosphate + H2O <=> 2-Dehydro-3-deoxy-D-arabino-heptonate 7-phosphate + Orthophosphate (R01826, EC 2.5.1.54). Catalysed by 3-deoxy-7-phosphoheptulonate synthase: EUTSA_v10007380mg, EUTSA_v10024923mg, EUTSA_v10024959mg.
Step 2: 2-Dehydro-3-deoxy-D-arabino-heptonate 7-phosphate <=> 3-Dehydroquinate. 2-Dehydro-3-deoxy-D-arabino-heptonate 7-phosphate <=> 3-Dehydroquinate + Orthophosphate (R03083, EC 4.2.3.4). Catalysed by 3-dehydroquinate synthase: EUTSA_v10004219mg.
Step 3: 3-Dehydroquinate <=> 3-Dehydroshikimate. 3-Dehydroquinate <=> 3-Dehydroshikimate + H2O (R03084, EC 4.2.1.10). Catalysed by 3-dehydroquinate dehydratase / shikimate dehydrogenase: EUTSA_v10020322mg.
Step 4: 3-Dehydroshikimate <=> Shikimate. Shikimate + NADP+ <=> 3-Dehydroshikimate + NADPH + H+ (R02413, EC 1.1.1.25). Catalysed by 3-dehydroquinate dehydratase / shikimate dehydrogenase: EUTSA_v10020322mg.
Step 5: Shikimate <=> Shikimate 3-phosphate. ATP + Shikimate <=> ADP + Shikimate 3-phosphate (R02412, EC 2.7.1.71). Catalysed by shikimate kinase: EUTSA_v10000262mg.
Step 6: Shikimate 3-phosphate <=> 5-O-(1-Carboxyvinyl)-3-phosphoshikimate. Phosphoenolpyruvate + Shikimate 3-phosphate <=> Orthophosphate + 5-O-(1-Carboxyvinyl)-3-phosphoshikimate (R03460, EC 2.5.1.19). Catalysed by 3-phosphoshikimate 1-carboxyvinyltransferase: EUTSA_v10001404mg.
Step 7: 5-O-(1-Carboxyvinyl)-3-phosphoshikimate <=> Chorismate. 5-O-(1-Carboxyvinyl)-3-phosphoshikimate <=> Chorismate + Orthophosphate (R01714, EC 4.2.3.5). Catalysed by chorismate synthase: EUTSA_v10011486mg.

## C5 isoprenoid biosynthesis, mevalonate pathway (module M00095, complete in this genome)
Step 1: Acetyl-CoA <=> Acetoacetyl-CoA. Reaction R00238 (EUTSA_v10000897mg, EUTSA_v10004340mg, EUTSA_v10004174mg, EUTSA_v10016622mg), as in step 28 of module M00087.
Step 2: Acetoacetyl-CoA + Acetyl-CoA <=> (S)-3-Hydroxy-3-methylglutaryl-CoA. (S)-3-Hydroxy-3-methylglutaryl-CoA + CoA <=> Acetyl-CoA + H2O + Acetoacetyl-CoA (R01978, EC 2.3.3.10). Catalysed by hydroxymethylglutaryl-CoA synthase: EUTSA_v10028643mg.
Step 3: (S)-3-Hydroxy-3-methylglutaryl-CoA <=> (R)-Mevalonate. (R)-Mevalonate + CoA + 2 NADP+ <=> (S)-3-Hydroxy-3-methylglutaryl-CoA + 2 NADPH + 2 H+ (R02082, EC 1.1.1.34). Catalysed by hydroxymethylglutaryl-CoA reductase (NADPH): EUTSA_v10018320mg, EUTSA_v10022614mg.
Step 4: (R)-Mevalonate <=> (R)-5-Phosphomevalonate. ATP + (R)-Mevalonate <=> ADP + (R)-5-Phosphomevalonate (R02245, EC 2.7.1.36). Catalysed by mevalonate kinase: EUTSA_v10004396mg.
Step 5: (R)-5-Phosphomevalonate <=> (R)-5-Diphosphomevalonate. ATP + (R)-5-Phosphomevalonate <=> ADP + (R)-5-Diphosphomevalonate (R03245, EC 2.7.4.2). Catalysed by phosphomevalonate kinase: EUTSA_v10007477mg.
Step 6: (R)-5-Diphosphomevalonate <=> Isopentenyl diphosphate. ATP + (R)-5-Diphosphomevalonate <=> ADP + Orthophosphate + Isopentenyl diphosphate + CO2 (R01121, EC 4.1.1.33). Catalysed by diphosphomevalonate decarboxylase: EUTSA_v10010411mg, EUTSA_v10016888mg, EUTSA_v10023484mg.
Step 7: Isopentenyl diphosphate <=> Dimethylallyl diphosphate (R01123, EC 5.3.3.2). Catalysed by isopentenyl-diphosphate Delta-isomerase: EUTSA_v10014571mg, EUTSA_v10020933mg.

## Tryptophan biosynthesis, chorismate => tryptophan (module M00023, complete in this genome)
Step 1: Chorismate <=> Anthranilate. Chorismate + Ammonia <=> Anthranilate + Pyruvate + H2O (R00985, EC 4.1.3.27). Catalysed by anthranilate synthase component I: EUTSA_v10011120mg, EUTSA_v10013041mg, EUTSA_v10016377mg; anthranilate synthase component II: EUTSA_v10008447mg. Alternatively: Chorismate + L-Glutamine <=> Anthranilate + Pyruvate + L-Glutamate (R00986, EC 4.1.3.27). Catalysed by anthranilate synthase component I: EUTSA_v10011120mg, EUTSA_v10013041mg, EUTSA_v10016377mg; anthranilate synthase component II: EUTSA_v10008447mg.
Step 2: Anthranilate <=> N-(5-Phospho-D-ribosyl)anthranilate. N-(5-Phospho-D-ribosyl)anthranilate + Diphosphate <=> Anthranilate + 5-Phospho-alpha-D-ribose 1-diphosphate (R01073, EC 2.4.2.18). Catalysed by anthranilate phosphoribosyltransferase: EUTSA_v10013530mg.
Step 3: N-(5-Phospho-D-ribosyl)anthranilate <=> 1-(2-Carboxyphenylamino)-1-deoxy-D-ribulose 5-phosphate (R03509, EC 5.3.1.24). Catalysed by phosphoribosylanthranilate isomerase: EUTSA_v10014368mg.
Step 4: 1-(2-Carboxyphenylamino)-1-deoxy-D-ribulose 5-phosphate <=> Indoleglycerol phosphate. 1-(2-Carboxyphenylamino)-1-deoxy-D-ribulose 5-phosphate <=> Indoleglycerol phosphate + CO2 + H2O (R03508, EC 4.1.1.48). Catalysed by indole-3-glycerol phosphate synthase: EUTSA_v10002557mg, EUTSA_v10004384mg.
Step 5: Indoleglycerol phosphate <=> L-Tryptophan. L-Serine + Indoleglycerol phosphate <=> L-Tryptophan + D-Glyceraldehyde 3-phosphate + H2O (R02722, EC 4.2.1.20). Catalysed by tryptophan synthase alpha chain: EUTSA_v10010558mg, EUTSA_v10028877mg; tryptophan synthase beta chain: EUTSA_v10009923mg, EUTSA_v10013439mg, EUTSA_v10025097mg; tryptophan synthase beta chain: EUTSA_v10027732mg.

## Ornithine biosynthesis, glutamate => ornithine (module M00028, complete in this genome)
Step 1: L-Glutamate <=> N-Acetyl-L-glutamate. Acetyl-CoA + L-Glutamate <=> CoA + N-Acetyl-L-glutamate (R00259, EC 2.3.1.1). Catalysed by glutamate N-acetyltransferase / amino-acid N-acetyltransferase: EUTSA_v10016608mg; amino-acid N-acetyltransferase: EUTSA_v10000095mg, EUTSA_v10024840mg.
Step 2: N-Acetyl-L-glutamate <=> N-Acetyl-L-glutamate 5-phosphate. ATP + N-Acetyl-L-glutamate <=> ADP + N-Acetyl-L-glutamate 5-phosphate (R02649, EC 2.7.2.8). Catalysed by acetylglutamate kinase: EUTSA_v10006042mg.
Step 3: N-Acetyl-L-glutamate 5-phosphate <=> N-Acetyl-L-glutamate 5-semialdehyde. N-Acetyl-L-glutamate 5-semialdehyde + Orthophosphate + NADP+ <=> N-Acetyl-L-glutamate 5-phosphate + NADPH + H+ (R03443, EC 1.2.1.38). Catalysed by N-acetyl-gamma-glutamyl-phosphate reductase: EUTSA_v10002012mg, EUTSA_v10023506mg.
Step 4: N-Acetyl-L-glutamate 5-semialdehyde <=> N-Acetylornithine. N-Acetylornithine + 2-Oxoglutarate <=> N-Acetyl-L-glutamate 5-semialdehyde + L-Glutamate (R02283, EC 2.6.1.11). Catalysed by acetylornithine aminotransferase: EUTSA_v10000649mg, EUTSA_v10018519mg.
Step 5: N-Acetylornithine <=> L-Ornithine. N-Acetylornithine + H2O <=> Acetate + L-Ornithine (R00669, EC 3.5.1.14, 3.5.1.16). Catalysed by acetylornithine deacetylase: EUTSA_v10025214mg; aminoacylase: EUTSA_v10011489mg, EUTSA_v10012140mg, EUTSA_v10016717mg, EUTSA_v10025205mg. Alternatively: N-Acetylornithine + L-Glutamate <=> L-Ornithine + N-Acetyl-L-glutamate (R02282, EC 2.3.1.35). Catalysed by glutamate N-acetyltransferase / amino-acid N-acetyltransferase: EUTSA_v10016608mg.

## Pyrimidine degradation, uracil => beta-alanine, thymine => 3-aminoisobutanoate (module M00046, complete in this genome)
Step 1: Uracil <=> 5,6-Dihydrouracil. 5,6-Dihydrouracil + NADP+ <=> Uracil + NADPH + H+ (R00978, EC 1.3.1.2). Catalysed by dihydropyrimidine dehydrogenase (NADP+): EUTSA_v10020777mg.
Step 2: 5,6-Dihydrouracil <=> 3-Ureidopropionate. 5,6-Dihydrouracil + H2O <=> 3-Ureidopropionate (R02269, EC 3.5.2.2). Catalysed by dihydropyrimidinase: EUTSA_v10013212mg.
Step 3: 3-Ureidopropionate <=> beta-Alanine. 3-Ureidopropionate + H2O <=> beta-Alanine + CO2 + Ammonia (R00905, EC 3.5.1.6). Catalysed by beta-ureidopropionase: EUTSA_v10004324mg.
Step 4: New starting compound: Thymine <=> (R)-5,6-Dihydrothymine. (R)-5,6-Dihydrothymine + NADP+ <=> Thymine + NADPH + H+ (R01415, EC 1.3.1.2). Catalysed by dihydropyrimidine dehydrogenase (NADP+): EUTSA_v10020777mg.
Step 5: (R)-5,6-Dihydrothymine <=> (R)-3-Ureidoisobutyrate. (R)-5,6-Dihydrothymine + H2O <=> (R)-3-Ureidoisobutyrate (R03055, EC 3.5.2.2). Catalysed by dihydropyrimidinase: EUTSA_v10013212mg.
Step 6: (R)-3-Ureidoisobutyrate <=> (R)-3-Amino-2-methylpropanoate. (R)-3-Ureidoisobutyrate + H2O <=> (R)-3-Amino-2-methylpropanoate + CO2 + Ammonia (R04666, EC 3.5.1.6). Catalysed by beta-ureidopropionase: EUTSA_v10004324mg.

## Glyoxylate cycle (module M00012, complete in this genome)
Step 1: Acetyl-CoA + Oxaloacetate <=> Citrate. Reaction R00351 (EUTSA_v10001384mg, EUTSA_v10005906mg, EUTSA_v10005966mg, EUTSA_v10006483mg, EUTSA_v10016536mg), as in step 1 of module M00009.
Step 2: Citrate <=> cis-Aconitate. Reaction R01325 (EUTSA_v10002387mg, EUTSA_v10024309mg, EUTSA_v10024325mg, EUTSA_v10024358mg), as in step 2 of module M00009.
Step 3: cis-Aconitate <=> Isocitrate. Reaction R01900 (EUTSA_v10002387mg, EUTSA_v10024309mg, EUTSA_v10024325mg, EUTSA_v10024358mg), as in step 2 of module M00009.
Step 4: Isocitrate <=> Glyoxylate. Isocitrate <=> Succinate + Glyoxylate (R00479, EC 4.1.3.1). Catalysed by isocitrate/methylisocitrate lyase: EUTSA_v10022122mg.
Step 5: Acetyl-CoA + Glyoxylate <=> (S)-Malate. (S)-Malate + CoA <=> Acetyl-CoA + H2O + Glyoxylate (R00472, EC 2.3.3.9). Catalysed by malate synthase: EUTSA_v10015335mg.
Step 6: (S)-Malate <=> Oxaloacetate. Reaction R00342 (EUTSA_v10003243mg, EUTSA_v10003244mg, EUTSA_v10009880mg, EUTSA_v10013859mg, EUTSA_v10000218mg, EUTSA_v10010432mg, EUTSA_v10011552mg, EUTSA_v10013748mg), as in step 10 of module M00009.

## C4-dicarboxylic acid cycle, NAD - malic enzyme type (module M00171, complete in this genome)
Step 1: Phosphoenolpyruvate <=> Oxaloacetate. Orthophosphate + Oxaloacetate <=> H2O + Phosphoenolpyruvate + CO2 (R00345, EC 4.1.1.31). Catalysed by phosphoenolpyruvate carboxylase: EUTSA_v10006672mg, EUTSA_v10011967mg, EUTSA_v10016192mg, EUTSA_v10018058mg, EUTSA_v10019997mg.
Step 2: Oxaloacetate <=> L-Aspartate. L-Aspartate + 2-Oxoglutarate <=> Oxaloacetate + L-Glutamate (R00355, EC 2.6.1.1). Catalysed by aspartate aminotransferase, chloroplastic: EUTSA_v10025142mg; aspartate aminotransferase, cytoplasmic: EUTSA_v10013515mg, EUTSA_v10013703mg, EUTSA_v10015824mg, EUTSA_v10023500mg; aspartate aminotransferase, mitochondrial: EUTSA_v10016690mg, EUTSA_v10016781mg, EUTSA_v10016910mg, EUTSA_v100176310m, EUTSA_v10017723mg, EUTSA_v10017805mg.
Step 3: L-Aspartate <=> Oxaloacetate. Reaction R00355 (EUTSA_v10025142mg, EUTSA_v10013515mg, EUTSA_v10013703mg, EUTSA_v10015824mg, EUTSA_v10023500mg, EUTSA_v10016690mg, EUTSA_v10016781mg, EUTSA_v10016910mg, EUTSA_v100176310m, EUTSA_v10017723mg, EUTSA_v10017805mg), as in step 2 of module M00171.
Step 4: Oxaloacetate <=> (S)-Malate. Reaction R00342 (EUTSA_v10003243mg, EUTSA_v10003244mg, EUTSA_v10009880mg, EUTSA_v10013859mg, EUTSA_v10000218mg, EUTSA_v10010432mg, EUTSA_v10011552mg, EUTSA_v10013748mg), as in step 10 of module M00009.
Step 5: (S)-Malate <=> Pyruvate. (S)-Malate + NAD+ <=> Pyruvate + CO2 + NADH + H+ (R00214, EC 1.1.1.39). Catalysed by malate dehydrogenase (decarboxylating): EUTSA_v10022600mg, EUTSA_v10028520mg.
Step 6: Pyruvate <=> L-Alanine. L-Alanine + 2-Oxoglutarate <=> Pyruvate + L-Glutamate (R00258, EC 2.6.1.2). Catalysed by alanine transaminase: EUTSA_v10007290mg, EUTSA_v10019459mg; glutamate--glyoxylate aminotransferase: EUTSA_v10007514mg, EUTSA_v10018474mg.
Step 7: L-Alanine <=> Pyruvate. Reaction R00258 (EUTSA_v10007290mg, EUTSA_v10019459mg, EUTSA_v10007514mg, EUTSA_v10018474mg), as in step 6 of module M00171.
Step 8: Pyruvate <=> Phosphoenolpyruvate. ATP + Pyruvate + Orthophosphate <=> AMP + Phosphoenolpyruvate + Diphosphate (R00206, EC 2.7.9.1). Catalysed by pyruvate, orthophosphate dikinase: EUTSA_v10024330mg.

## Pyrimidine deoxyribonucleotide biosynthesis, UDP => dTTP (module M00938, complete in this genome)
Step 1: UDP <=> dUDP. Reaction R02018 (EUTSA_v10000480mg, EUTSA_v10024430mg, EUTSA_v10027643mg, EUTSA_v10004569mg, EUTSA_v10021074mg), as in step 7 of module M00053.
Step 2: dUDP <=> dUTP. Reaction R02331 (EUTSA_v10004851mg, EUTSA_v10009021mg, EUTSA_v10028863mg, EUTSA_v10029044mg), as in step 8 of module M00053.
Step 3: dUTP <=> dUMP. dUTP + H2O <=> dUMP + Diphosphate (R02100, EC 3.6.1.23). Catalysed by dUTP diphosphatase: EUTSA_v10011147mg.
Step 4: dUMP <=> dTMP. dUMP + 5,10-Methylenetetrahydrofolate <=> Dihydrofolate + dTMP (R02101, EC 2.1.1.45). Catalysed by dihydrofolate reductase / thymidylate synthase: EUTSA_v10000156mg, EUTSA_v10022646mg, EUTSA_v10024973mg.
Step 5: dTMP <=> dTDP. ATP + dTMP <=> ADP + dTDP (R02094, EC 2.7.4.9). Catalysed by dTMP kinase: EUTSA_v10014606mg.
Step 6: dTDP <=> dTTP. ATP + dTDP <=> ADP + dTTP (R02093, EC 2.7.4.6). Catalysed by nucleoside-diphosphate kinase: EUTSA_v10004851mg, EUTSA_v10009021mg, EUTSA_v10028863mg, EUTSA_v10029044mg.

## Thiamine biosynthesis, plants, AIR (+ NAD+) => TMP/thiamine/TPP (module M00897, complete in this genome)
Step 1: Glycine + NAD+ <=> ADP-5-ethyl-4-methylthiazole-2-carboxylate. NAD+ + Glycine + [Protein]-L-cysteine <=> ADP-5-ethyl-4-methylthiazole-2-carboxylate + Nicotinamide + [Protein]-dehydroalanine + 3 H2O (R10685, EC 2.4.2.60). Catalysed by cysteine-dependent adenosine diphosphate thiazole synthase: EUTSA_v10013978mg.
Step 2: ADP-5-ethyl-4-methylthiazole-2-carboxylate <=> 2-(2-Carboxy-4-methylthiazol-5-yl)ethyl phosphate. Reaction R10711. No gene is listed for this step.
